AGORA2 Bacillus amyloliquefaciens DSM7: Squalene and cholesterol synthesis
Organism: Bacillus amyloliquefaciens DSM7
3 reactions and 3 genes.

1. Hydroxymethylglutaryl CoA synthase (HMGCOAS), EC 2.3.3.10
   CoA + H+ + Hydroxymethylglutaryl-CoA ⇌ Acetoacetyl-CoA + Acetyl-CoA + H2O  (cytosol)
   Genes: g.2986.peg.1763

2. Isopentenyl-Diphosphate D-Isomerase (IPDDI), EC 5.3.3.2
   Isopentenyl diphosphate ⇌ Dimethylallyl diphosphate  (cytosol)
   Genes: g.2986.peg.1226

3. Mevalonate Kinase (ATP) Cytosol (MEVK1c)
   ATP + (R)-mevalonate → (R)-5-phosphonatomevalonate(3-) + ADP + H+  (cytosol)
   Genes: g.2986.peg.3941